A KEGG organism pathway
Organism: Ruegeria sp. AD91A (Prokaryotes > Bacteria > Alphaproteobacteria > Ruegeria)
Derived from the reference map by orthology, which does not show that the pathway is active here.

## Reaction sequence 1 (genes listed for only part of it)
Step 1: 5-(2-Hydroxyethyl)-4-methylthiazole => 4-Methyl-5-(2-phosphooxyethyl)thiazole. Reaction R04448. No gene is listed for this step.
Step 2: New starting compound: 4-Amino-5-hydroxymethyl-2-methylpyrimidine => 4-Amino-2-methyl-5-(phosphooxymethyl)pyrimidine. ATP + 4-Amino-5-hydroxymethyl-2-methylpyrimidine <=> ADP + 4-Amino-2-methyl-5-(phosphooxymethyl)pyrimidine (R03471, EC 2.7.1.49). Catalysed by hydroxymethylpyrimidine/phosphomethylpyrimidine kinase: thiD (D1823_14970).
Step 3: 4-Amino-2-methyl-5-(phosphooxymethyl)pyrimidine => 4-Amino-5-hydroxymethyl-2-methylpyrimidine diphosphate. ATP + 4-Amino-2-methyl-5-(phosphooxymethyl)pyrimidine <=> ADP + 4-Amino-5-hydroxymethyl-2-methylpyrimidine diphosphate (R04509, EC 2.7.4.7). Catalysed by hydroxymethylpyrimidine/phosphomethylpyrimidine kinase: thiD.
Step 4: 4-Amino-5-hydroxymethyl-2-methylpyrimidine diphosphate + 4-Methyl-5-(2-phosphooxyethyl)thiazole => Thiamin monophosphate. 4-Amino-5-hydroxymethyl-2-methylpyrimidine diphosphate + 4-Methyl-5-(2-phosphooxyethyl)thiazole <=> Diphosphate + Thiamin monophosphate (R03223, EC 2.5.1.3). Catalysed by thiamine-phosphate pyrophosphorylase: D1823_04505, D1823_14990.

## Further reactions
  1-Deoxy-D-xylulose 5-phosphate + Iminoglycine + Thiocarboxy-[sulfur-carrier protein] => 2-[(2R,5Z)-2-Carboxy-4-methylthiazol-5(2H)-ylidene]ethyl phosphate. 1-Deoxy-D-xylulose 5-phosphate + Iminoglycine + Thiocarboxy-[sulfur-carrier protein] <=> 2-[(2R,5Z)-2-Carboxy-4-methylthiazol-5(2H)-ylidene]ethyl phosphate + Sulfur-carrier protein + 2 H2O (R10247, EC 2.8.1.10). Catalysed by thiazole synthase: D1823_14985.
  4-Amino-5-hydroxymethyl-2-methylpyrimidine diphosphate + 2-(2-Carboxy-4-methylthiazol-5-yl)ethyl phosphate => Thiamin monophosphate. 4-Amino-5-hydroxymethyl-2-methylpyrimidine diphosphate + 2-(2-Carboxy-4-methylthiazol-5-yl)ethyl phosphate <=> Thiamin monophosphate + Diphosphate + CO2 (R10712, EC 2.5.1.3). Catalysed by thiamine-phosphate pyrophosphorylase: D1823_04505, D1823_14990.
  Glycine => Iminoglycine. Glycine + Oxygen <=> Iminoglycine + Hydrogen peroxide (R07463, EC 1.4.3.19). Catalysed by glycine oxidase: D1823_14975.
  Thiamin monophosphate => Thiamine. Thiamin monophosphate + H2O <=> Thiamine + Orthophosphate (R02135, EC 3.1.3.100). Catalysed by ribosome biogenesis GTPase / thiamine phosphate phosphatase: rsgA (D1823_17200).
  Thiamine => Thiamin diphosphate. ATP + Thiamine <=> AMP + Thiamin diphosphate (R00619, EC 2.7.6.2). Catalysed by thiamine pyrophosphokinase: D1823_07810.
  Thiamin diphosphate => Thiamin monophosphate. Thiamin diphosphate + H2O <=> Thiamin monophosphate + Orthophosphate (R00615, EC 3.6.1.-). Catalysed by ribosome biogenesis GTPase / thiamine phosphate phosphatase: rsgA.
  Thiamin diphosphate => Thiamin triphosphate. Thiamin diphosphate + ADP <=> Thiamin triphosphate + AMP (R11319, EC 2.7.4.3). Catalysed by adenylate kinase: D1823_11760, D1823_07035.
  Thiamine => 4-Amino-5-hydroxymethyl-2-methylpyrimidine + 5-(2-Hydroxyethyl)-4-methylthiazole. Thiamine + H2O <=> 4-Amino-5-hydroxymethyl-2-methylpyrimidine + 5-(2-Hydroxyethyl)-4-methylthiazole + H+ (R02133, EC 3.5.99.2). Catalysed by thiaminase (transcriptional activator TenA): D1823_05800, tenA (D1823_15005).
  4-Amino-5-aminomethyl-2-methylpyrimidine => 4-Amino-5-hydroxymethyl-2-methylpyrimidine. 4-Amino-5-aminomethyl-2-methylpyrimidine + H2O <=> 4-Amino-5-hydroxymethyl-2-methylpyrimidine + Ammonia (R09993, EC 3.5.99.2). Catalysed by thiaminase (transcriptional activator TenA): D1823_05800, tenA.
  D-Glyceraldehyde 3-phosphate + Pyruvate => 1-Deoxy-D-xylulose 5-phosphate. Pyruvate + D-Glyceraldehyde 3-phosphate <=> 1-Deoxy-D-xylulose 5-phosphate + CO2 (R05636, EC 2.2.1.7). Catalysed by 1-deoxy-D-xylulose-5-phosphate synthase: D1823_15250.
  [Enzyme]-cysteine + L-Cysteine => [Enzyme]-S-sulfanylcysteine. [Enzyme]-cysteine + L-Cysteine <=> [Enzyme]-S-sulfanylcysteine + L-Alanine (R07460, EC 2.8.1.7). Catalysed by cysteine desulfurase: D1823_05230.

The pathway described above: Thiamine metabolism - Ruegeria sp. AD91A
KEGG pathway rua00730
Class: Metabolism > Metabolism of cofactors and vitamins
